One subsystem of filtered-Reactions.tbl (DriesClose/Validation-PaRMMoSaHN), a genome-scale metabolic model of an organism or community that the file does not name: 4 reactions and 3 genes.

reaction | equation | compartment | EC | gene rule | PMID
Maltose:phosphate 1-beta-D-glucosyltransferase | Phosphate + Maltose => D-Glucose + beta-D-Glucose 1-phosphate | cytosol | 2.4.1.8 | EABAIN_02355 or EABAIN_09045 | -
beta-D-Glucose 1-phosphate 1,6-phosphomutase | beta-D-Glucose 1-phosphate <=> beta-D-Glucose 6-phosphate | cytosol | 5.4.2.6 | EABAIN_02360 | -
Maltose:phosphate 1-beta-D-glucosyltransferase | Phosphate + beta-Maltose => beta-D-Glucose 1-phosphate + ALPHA-D-GLUCOSE | cytosol | 2.4.1.8 | EABAIN_02355 or EABAIN_09045 | -
Maltose:phosphate 1-beta-D-glucosyltransferase | Phosphate + Maltose => beta-D-Glucose 1-phosphate + ALPHA-D-GLUCOSE | cytosol | 2.4.1.8 | EABAIN_02355 or EABAIN_09045 | -

Subsystem: maltose degradation